AGORA 1.03 Megamonas hypermegale ART12/1: Vitamin B2 metabolism
Organism: Megamonas hypermegale ART12/1
11 reactions and 10 genes.

- D-ribulose 5-phosphate(2-) → 3,4-dihydroxy-2-butanone 4-phosphate + Formate + proton in the cytosol. 3,4-Dihydroxy-2-butanone-4-phosphate synthase (EC 4.1.99.12), encoded by 657316.3.peg.1670.
- 4-(1-D-Ribitylamino)-5-aminouracil + 3,4-dihydroxy-2-butanone 4-phosphate → 6,7-Dimethyl-8-(1-D-ribityl)lumazine + 2 Water + hydrogenphosphate in the cytosol. riboflavin synthase (EC 2.5.1.78, 2.5.1.9), encoded by 657316.3.peg.1669.
- 2 6,7-Dimethyl-8-(1-D-ribityl)lumazine → 4-(1-D-Ribitylamino)-5-aminouracil + Riboflavin in the cytosol. riboflavin synthase (EC 2.5.1.9), encoded by 657316.3.peg.1671.
- ATP + Riboflavin → ADP + FMN + proton in the cytosol. Riboflavin Kinase (EC 2.7.1.26), encoded by 657316.3.peg.2003.
- ATP + FMN + proton → Flavin adenine dinucleotide oxidized + Diphosphate in the cytosol. FMN Adenylyltransferase (EC 2.7.7.2), encoded by 657316.3.peg.2003.
- GTP + 3 Water → 2,5-Diamino-6-hydroxy-4-(5-phosphoribosylamino)-pyrimidine + Formate + 2 proton + Diphosphate in the cytosol. GTP cyclohydrolase II, encoded by 657316.3.peg.1670.
- 2,5-Diamino-6-hydroxy-4-(5-phosphoribosylamino)-pyrimidine + Water + proton → 5-Amino-6-(5-phosphoribosylamino)uracil + Ammonium in the cytosol. diaminohydroxyphosphoribosylaminopyrimidine deaminase, encoded by 657316.3.peg.1672.
- 5-Amino-6-(5-phosphoribosylamino)uracil + proton + Nicotinamide adenine dinucleotide phosphate - reduced → 5-Amino-6-(5-phosphoribitylamino)uracil + Nicotinamide adenine dinucleotide phosphate in the cytosol. 5-amino-6-(5-phosphoribosylamino)uracil reductase (EC 1.1.1.193), encoded by 657316.3.peg.1672.
- 5-Amino-6-(5-phosphoribitylamino)uracil + Water → 4-(1-D-Ribitylamino)-5-aminouracil + hydrogenphosphate in the cytosol. pyrimidine phosphatase (EC 3.1.3.-, 3.1.3.104), no gene assigned.
- ATP + GTP → AMP + Guanosine 3-diphosphate 5-triphosphate + proton in the cytosol. GTP diphosphokinase (EC 2.7.6.5), encoded by 657316.3.peg.1823 or (657316.3.peg.599 and 657316.3.peg.600 and 657316.3.peg.601).
- Water + NMN → hydrogenphosphate + N-Ribosylnicotinamide in the cytosol. 5-Nucleotidase (dTMP) (EC 3.1.3.35, 3.1.3.5, 3.1.3.89), encoded by 657316.3.peg.1736.

Genes: 657316.3.peg.1672, 657316.3.peg.1670, 657316.3.peg.2003, 657316.3.peg.1823, 657316.3.peg.599, 657316.3.peg.600, 657316.3.peg.601, 657316.3.peg.1736, 657316.3.peg.1669, 657316.3.peg.1671